B_producta (DriesClose/Validation-PaRMMoSaHN): seleno-amino acid biosynthesis (plants)
Organism: an organism or community that the file does not name
15 reactions and 5 genes.

- Acetyl-CoA + L-Serine -> CoA + O-Acetyl-L-serine in the cytosol. acetyl-CoA:L-serine O-acetyltransferase (EC 2.3.1.30), encoded by OCPOBL_28550.
- O-Acetyl-L-serine + H2S -> Acetate + L-Cysteine in the cytosol. O3-acetyl-L-serine:hydrogen-sulfide 2-amino-2-carboxyethyltransferase (EC 2.5.1.47), encoded by OCPOBL_12690 or OCPOBL_17440.
- O-Acetyl-L-serine + H2S2O3 <-> H+ + Acetate + S-sulfocysteine in the cytosol. O3-Acetyl-L-serine acetate-lyase (adding hydrogen sulfide) (EC 2.5.1.47), encoded by OCPOBL_12690 or OCPOBL_17440.
- O-Acetyl-L-serine + Selenide <-> H+ + Acetate + L-Selenocysteine in the cytosol. cysteine synthase (Selenide) (EC 2.5.1.47), encoded by OCPOBL_12690 or OCPOBL_17440.
- H2O + L-Cysteine -> H+ + Pyruvate + NH3 + H2S in the cytosol. L-Cysteine hydrogen-sulfide-lyase (deaminating; pyruvate-forming) (EC 4.4.1.1, 4.2.1.15), encoded by OCPOBL_12685 or OCPOBL_19715.
- H2O + L-Cystine <-> Pyruvate + NH3 + Thiocysteine in the cytosol. L-Cystine L-Cysteine-lyase (deaminating) (EC 4.4.1.1, 4.2.1.15), encoded by OCPOBL_12685 or OCPOBL_19715.
- O-Acetyl-L-serine + Selenide -> H+ + Acetate + Selenocysteine in the cytosol. O3-Acetyl-L-serine acetate-lyase (adding hydrogen sulfide) (EC 2.5.1.47), encoded by OCPOBL_12690 or OCPOBL_17440.
- O-Acetyl-L-serine + H2S2O3 + trdrd -> H+ + Acetate + L-Cysteine + Sulfite + trdox in the cytosol. O3-acetyl-L-serine:thiosulfate 2-amino-2-carboxyethyltransferase (reducing, L-cysteine-forming) (EC 2.5.1.49), encoded by OCPOBL_12685 or OCPOBL_12690 or OCPOBL_17440 or OCPOBL_19715.
- H2O + Cystathionine -> Pyruvate + NH3 + Homocysteine in the cytosol. Cystathionine L-homocysteine-lyase (deaminating) (EC 4.4.1.13, 4.4.1.6, 4.4.1.8), encoded by OCPOBL_12685.
- Homocysteine + 5-Methyltetrahydropteroyltri-L-glutamate -> L-Methionine + Tetrahydropteroyltri-L-glutamate in the cytosol. 5-Methyltetrahydropteroyltri-L-glutamate:L-homocysteine S-methyltransferase (EC 2.1.1.14), no gene assigned.
- 5-Methyltetrahydropteroyltri-L-glutamate + Selenohomocysteine <-> Tetrahydropteroyltri-L-glutamate + Selenomethionine in the cytosol. 5-methyltetrahydropteroyltri-L-glutamate:L-selenohomocysteine Se-methyltransferase (EC 2.1.1.13), no gene assigned.
- H2O + Selenocystathionine -> Pyruvate + NH3 + Selenohomocysteine in the cytosol. Selenocystathionine L-homocysteine-lyase (deaminating) (EC 4.4.1.13, 4.4.1.6, 4.4.1.8), encoded by OCPOBL_12685.
- H2O + H+ + S-Alkyl-L-cysteine -> Pyruvate + NH3 + Alkyl thiol in the cytosol. S-Alkyl-L-cysteine alkylthiol-lyase (deaminating) (EC 4.4.1.13, 4.4.1.6, 4.4.1.8), encoded by OCPOBL_12685.
- H2O + H+ + S-Aryl-L-cysteine -> Pyruvate + NH3 + RSH in the cytosol. RS-CH2-CH(NH3+)COO- thiol-lyase (deaminating) (EC 4.4.1.13, 4.4.1.6, 4.4.1.8), encoded by OCPOBL_12685.
- H2O + (2R)-2-azaniumyl-4-{[(2R)-2-azaniumyl-2-carboxylatoethyl]sulfanyl}butanoate -> Pyruvate + NH3 + Homocysteine in the cytosol. L-cystathionine L-homocysteine-lyase (deaminating; pyruvate-forming) (EC 4.4.1.13, 4.4.1.6, 4.4.1.8), encoded by OCPOBL_12685.